De Novo Triacylglycerol Biosynthesis TG(24:0/20:0/24:0) (SMP0020156, PW021031)

Organism: Homo sapiens
Category: Metabolic

Steps:
1. NADH + Dihydroxyacetone phosphate + Hydrogen Ion => NAD + Glycerol 3-phosphate; catalyst: Glycerol-3-phosphate dehydrogenase [NAD(+)], cytoplasmic (GPD1)
2. Tetracosanoyl-CoA + Glycerol 3-phosphate => Coenzyme A + LPA(24:0/0:0); catalyst: Glycerol-3-phosphate acyltransferase 1, mitochondrial (GPAM)
3. Eicosanoyl-CoA + LPA(24:0/0:0) => Coenzyme A + PA(24:0/20:0); catalyst: 1-acyl-sn-glycerol-3-phosphate acyltransferase alpha (AGPAT1)
4. Water + PA(24:0/20:0) => DG(24:0/20:0/0:0) + Phosphate; catalyst: Phosphatidate phosphatase LPIN1 (LPIN1)
5. Tetracosanoyl-CoA + DG(24:0/20:0/0:0) => Coenzyme A + TG(24:0/20:0/24:0); catalyst: Diacylglycerol O-acyltransferase 1 (DGAT1)

Linked pathways:
Glycolysis via Dihydroxyacetone phosphate

Proteins:
Glycerol-3-phosphate acyltransferase 1, mitochondrial (GPAM, Q9HCL2); Glycerol-3-phosphate dehydrogenase [NAD(+)], cytoplasmic (GPD1, P21695); 1-acyl-sn-glycerol-3-phosphate acyltransferase alpha (AGPAT1, Q99943); Diacylglycerol O-acyltransferase 1 (DGAT1, O75907); Phosphatidate phosphatase LPIN1 (LPIN1, Q14693)

Metabolites:
Coenzyme A; DG(24:0/20:0/0:0); Dihydroxyacetone phosphate; Eicosanoyl-CoA; Glycerol 3-phosphate; Hydrogen Ion; LPA(24:0/0:0); NAD; NADH; PA(24:0/20:0); Phosphate; TG(24:0/20:0/24:0); Tetracosanoyl-CoA; Water

Summary:
A triglyceride (TG, triacylglycerol, TAG, or triacylglyceride) is an ester derived from glycerol and three fatty acids. Triglycerides are the main constituents of body fat in humans and other animals, as well as vegetable fat. They are also present in the blood to enable the bidirectional transference of adipose fat and blood glucose from the liver, and are a major component of human skin oils. (Wikipedia) De novo biosynthesis of triglycerides is also known as the phosphatidic acid pathway, and it is mainly associated with the liver and adipose tissue. All membrane-localized enzymes are coloured dark green in the image. First, dihydroxyacetone phosphate (or glycerone phosphate) from glycolysis is used by the cytosolic enzyme glycerol-3-phosphate dehydrogenase [NAD(+)] to synthesize sn-glycerol 3-phosphate. Second, the mitochondrial outer membrane enzyme glycerol-3-phosphate acyltransferase esterifies an acyl-group to the sn-1 position of sn-glycerol 3-phosphate to form 1-acyl-sn-glycerol 3-phosphate (lysophosphatidic acid or LPA). The next three steps are localized to the endoplasmic reticulum membrane. The enzyme 1-acyl-sn-glycerol-3-phosphate acyltransferase converts LPA into phosphatidic acid (1,2-diacyl-sn-glycerol 3-phosphate) by esterifying an acyl-group to the sn-2 position of the glycerol backbone. Next, magnesium-dependent phosphatidate phosphatase catalyzes the conversion of phosphatidic acid into diacylglycerol. Last, the enzyme diacylglycerol O-acyltransferase synthesizes triacylglycerol from diacylglycerol and a fatty acyl-CoA.

References:
PMID 18238778, PMID 21873652, PMID 16214399, PMID 8944226, PMID 24549054, PMID 7772607, PMID 14702039, PMID 17974005